photorespiration in an organism or community that the file does not name
Subsystem of metaCyc (sthiele/pyasp), a genome-scale metabolic model of an organism or community that the file does not name. It holds 6 reactions.
The model file names no subsystems; reactions are grouped by the subsystem or pathway that their identifiers have in BiGG, VMH, KEGG or MetaCyc, so a group may be only a fragment of its pathway.

1. D-Ribulose 1,5-bisphosphate carboxy-lyase (dimerizing)
   D-ribulose-1,5-bisphosphate: C5H8O11P2 + oxygen: O2 ⇌ 2-phosphoglycolate: C2H2O6P + 3-phospho-D-glycerate: C3H4O7P + 2 H+: H  (CCO-CYTOSOL)

2. 2-Phosphoglycolate phosphohydrolase
   H2O: H2O + 2-phosphoglycolate: C2H2O6P ⇌ glycolate: C2H3O3 + phosphate: HO4P  (CCO-CYTOSOL)

3. (S)-2-Hydroxy-acid:oxygen 2-oxidoreductase
   glycolate: C2H3O3 + oxygen: O2 ⇌ glyoxylate: C2HO3 + hydrogen peroxide: H2O2  (CCO-CYTOSOL)

4. Glycine:2-oxoglutarate aminotransferase
   L-glutamate: C5H8NO4 + glyoxylate: C2HO3 ⇌ 2-oxoglutarate: C5H4O5 + glycine: C2H5NO2  (CCO-CYTOSOL)

5. ATP:(R)-glycerate 3-phosphotransferase
   D-glycerate: C3H5O4 + ATP: C10H13N5O13P3 ⇌ 2 H+: H + 3-phospho-D-glycerate: C3H4O7P + ADP: C10H12N5O10P2  (CCO-CYTOSOL)

6. D-Glycerate:NADP+ 2-oxidoreductase
   H+: H + hydroxypyruvate: C3H3O4 + NADH: C21H27N7O14P2 ⇌ D-glycerate: C3H5O4 + NAD+: C21H26N7O14P2  (CCO-CYTOSOL)